Bile acid metabolism in Escherichia coli 93 0056
Subsystem of AGORA2 Escherichia coli 93 0056, a genome-scale metabolic model of Escherichia coli 93 0056, version 2.01. It holds 6 reactions and 2 genes.

1. 7-alpha-hydroxysteroid dehydrogenase (7AHSDH)
   Cholate + NAD+ <-> 3alpha,12alpha-Dihydroxy-7-oxo-5beta-cholanate + H+ + NADH  (cytosol)

2. 7-alpha hydroxysteroid dehydrogenase, NAD+ dependent, cholate specific, periplasmatic (7AHSDHepp)
   Cholate [periplasm] + NAD+ [cytosol] <-> 3alpha,12alpha-Dihydroxy-7-oxo-5beta-cholanate [periplasm] + H+ [cytosol] + NADH [cytosol]

3. 7-alpha hydroxysteroid dehydrogenase, NAD+ dependent, chenodeoxycholate specific, periplasmatic (CDCA7aHSDHepp)
   chenodeoxycholate [periplasm] + NAD+ [cytosol] <-> 7-Dehydrochenodeoxycholate [periplasm] + H+ [cytosol] + NADH [cytosol]

4. Glycodeoxycholate hydrolysis by bile salt hydrolase (EC 3.5.1.24), periplasmatic (GDCABSHepp)
   Glycodeoxycholic Acid + H2O -> deoxycholic acid + Glycine + H+  (periplasm)

5. rxn03289 (HC01459OR)
   3alpha,7alpha,12alpha,24-Tetrahydroxy-5beta-cholestanoyl-CoA + NAD+ <-> 3alpha,7alpha,12alpha-trihydroxy-24-oxo-5beta-cholestan-26-oyl-CoA(4-) + H+ + NADH  (cytosol)
   Genes: EC930056_RS09875 or EC930056_RS02425

6. Taurodeoxycholate hydrolysis by bile salt hydrolase (EC 3.5.1.24), periplasmatic (TDCABSHepp)
   H2O + Taurodeoxycholic acid -> deoxycholic acid + Taurine  (periplasm)